A KEGG organism pathway
Organism: Alteromonas sp. D210916BOD_24 (Prokaryotes > Bacteria > other Gammaproteobacteria > Alteromonas)
Genes are placed on KEGG's reference pathway by orthology. The organism may not use every step.
Only part of this genome's gene assignments is listed here.

Reactions
* Geranoyl-CoA => 3-(4-Methylpent-3-en-1-yl)pent-2-enedioyl-CoA. ATP + Geranoyl-CoA + HCO3- <=> ADP + Orthophosphate + 3-(4-Methylpent-3-en-1-yl)pent-2-enedioyl-CoA (R03494, EC 6.4.1.5). Catalysed by geranyl-CoA carboxylase beta subunit: atuC (D210916_33590).
* 3-(4-Methylpent-3-en-1-yl)pent-2-enedioyl-CoA => 3-Hydroxy-3-(4-methylpent-3-en-1-yl)glutaryl-CoA. 3-Hydroxy-3-(4-methylpent-3-en-1-yl)glutaryl-CoA <=> 3-(4-Methylpent-3-en-1-yl)pent-2-enedioyl-CoA + H2O (R03493, EC 4.2.1.57). Catalysed by isohexenylglutaconyl-CoA hydratase: atuE (D210916_33580).
* (2E)-5-Methylhexa-2,4-dienoyl-CoA => 3-Hydroxy-5-methylhex-4-enoyl-CoA. (2E)-5-Methylhexa-2,4-dienoyl-CoA + H2O <=> 3-Hydroxy-5-methylhex-4-enoyl-CoA (R08093, EC 4.2.1.17). Catalysed by 3-hydroxyacyl-CoA dehydrogenase / enoyl-CoA hydratase / 3-hydroxybutyryl-CoA epimerase: fadJ (D210916_21000); 3-hydroxyacyl-CoA dehydrogenase / enoyl-CoA hydratase / 3-hydroxybutyryl-CoA epimerase / enoyl-CoA isomerase: fadB (D210916_02400).
* 3-Hydroxy-5-methylhex-4-enoyl-CoA => 5-Methyl-3-oxo-4-hexenoyl-CoA. 3-Hydroxy-5-methylhex-4-enoyl-CoA + NAD+ <=> 5-Methyl-3-oxo-4-hexenoyl-CoA + NADH + H+ (R08094, EC 1.1.1.35). Catalysed by 3-hydroxyacyl-CoA dehydrogenase / enoyl-CoA hydratase / 3-hydroxybutyryl-CoA epimerase: fadJ; 3-hydroxyacyl-CoA dehydrogenase / enoyl-CoA hydratase / 3-hydroxybutyryl-CoA epimerase / enoyl-CoA isomerase: fadB.
* cis-2-Methyl-5-isopropylhexa-2,5-dienoyl-CoA => 3-Hydroxy-2,6-dimethyl-5-methylene-heptanoyl-CoA. cis-2-Methyl-5-isopropylhexa-2,5-dienoyl-CoA + H2O <=> 3-Hydroxy-2,6-dimethyl-5-methylene-heptanoyl-CoA (R06411, EC 4.2.1.17). Catalysed by 3-hydroxyacyl-CoA dehydrogenase / enoyl-CoA hydratase / 3-hydroxybutyryl-CoA epimerase: fadJ; 3-hydroxyacyl-CoA dehydrogenase / enoyl-CoA hydratase / 3-hydroxybutyryl-CoA epimerase / enoyl-CoA isomerase: fadB.
* trans-2-Methyl-5-isopropylhexa-2,5-dienoyl-CoA => 3-Hydroxy-2,6-dimethyl-5-methylene-heptanoyl-CoA. trans-2-Methyl-5-isopropylhexa-2,5-dienoyl-CoA + H2O <=> 3-Hydroxy-2,6-dimethyl-5-methylene-heptanoyl-CoA (R06412, EC 4.2.1.17). Catalysed by 3-hydroxyacyl-CoA dehydrogenase / enoyl-CoA hydratase / 3-hydroxybutyryl-CoA epimerase: fadJ; 3-hydroxyacyl-CoA dehydrogenase / enoyl-CoA hydratase / 3-hydroxybutyryl-CoA epimerase / enoyl-CoA isomerase: fadB.

The pathway described above: Pinene, camphor and geraniol degradation - Alteromonas sp. D210916BOD_24
KEGG pathway altd00907
Class: Metabolism > Metabolism of terpenoids and polyketides
